One subsystem of C_symbiosum (DriesClose/Validation-PaRMMoSaHN), a genome-scale metabolic model of an organism or community that the file does not name: 11 reactions and 1 gene.

1. 2-Chloro-2,5-dihydro-5-oxofuran-2-acetate lyase (decyclizing), EC 5.5.1.7
   2-Chloro-5-oxo-2,5-dihydrofuran-2-acetate <-> H+ + 3-Chloro-cis,cis-muconate  (cytosol)
   Genes: NOEMGP_17180

2. rxn06910, EC 5.5.1.7
   3-Chloro-cis,cis-muconate <-> Cl- + 4-Carboxymethylenebut-2-en-4-olide  (cytosol)
   Genes: NOEMGP_17180

3. rxn03693, EC 5.5.1.7
   Cl- + trans-2-Chlorodienelactone <-> 2,5-Dichloro-cis,cis-muconate  (cytosol)
   Genes: NOEMGP_17180

4. 2-chloro-2,5-dihydro-5-oxofuran-2-acetate lyase, EC 5.5.1.7
   2,3,5-Trichloro-cis,cis-muconate <-> Cl- + 2,5-Dichloro-carboxymethylenebut-2-en-4-olide  (cytosol)
   Genes: NOEMGP_17180

5. 2-chloro-2,5-dihydro-5-oxofuran-2-acetate lyase (decyclizing), EC 5.5.1.7
   2-Chloro-cis,cis-muconate <-> Cl- + trans-4-Carboxymethylenebut-2-en-4-olide  (cytosol)
   Genes: NOEMGP_17180

6. 2,3,5-trichlorodienelactone lyase (decyclizing), EC 5.5.1.7
   Tetrachloro-cis,cis-muconate <-> Cl- + 2,3,5-Trichlorodienelactone  (cytosol)
   Genes: NOEMGP_17180

7. chloromuconate cycloisomerase, EC 5.5.1.7
   3,5-Dichloro-2-methylmuconolactone <-> H+ + Cl- + 3-Chloro-2-methyldienelactone  (cytosol)
   Genes: NOEMGP_17180

8. chloromuconate cycloisomerase, EC 5.5.1.7
   3,5-Dichloro-2-methylmuconate <-> Cl- + 2-Chloro-5-methyl-cis-dienelactone  (cytosol)
   Genes: NOEMGP_17180

9. 4-Methylmuconolactone lyase (decyclizing), EC 5.5.1.7
   4-Methylmuconolactone <-> H+ + 3-Methyl-cis,cis-muconate  (cytosol)
   Genes: NOEMGP_17180

10. 5-fluoromuconolactone lyase (decyclizing), EC 5.5.1.7
   H+ + 2-Fluoro-cis,cis-muconate -> 5-Fluoromuconolactone  (cytosol)
   Genes: NOEMGP_17180

11. chloromuconate chloromuconate, EC 5.5.1.7
   H+ + 3,5-Dichloro-2-methylmuconate <-> 3,5-Dichloro-2-methylmuconolactone  (cytosol)
   Genes: NOEMGP_17180

Subsystem: 2,5-dichlorotoluene degradation